Plastoquinone biosynthesis in an organism or community that the file does not name
Subsystem of Model Exported from COBRA Toolbox (emilpaulitz/PCM), a genome-scale metabolic model of an organism or community that the file does not name. It holds 4 reactions and 6 genes.

- alpha-Ketoglutarate, 2-Oxoglutarate + H+, proton + L-Tyrosine ⇌ Glutamate + 3-(4-Hydroxyphenyl)pyruvate in the chloroplast. L-tyrosine:2-oxoglutarate aminotransferase (EC 2.6.1.1, 2.6.1.9), encoded by LOC116251293 or LOC116267250 or lcl_NC_045140.1_prot_XP_031481322.1_2068 or lcl_NC_045140.1_prot_XP_031481323.1_2069.
- O2, oxygen + 3-(4-Hydroxyphenyl)pyruvate → CO2, carbon dioxide + Homogentisate in the chloroplast. 4-hydroxyphenylpyruvate:oxygen oxidoreductase (hydroxylating,decarboxylating); 1.13.11.27, encoded by AT1G06570.
- all-trans-Nonaprenyl diphosphate + Homogentisate ⇌ CO2, carbon dioxide + Diphosphate, Pyrophosphate + 3 H+, proton + 2-Methyl-6-solanyl-1,4-benzoquinol in the chloroplast. all-trans-nonaprenyl-diphosphate:homogentisate nonaprenyltransferase (decarboxylating); 2.5.1.117, no gene assigned.
- S-Adenosylmethionine + 2-Methyl-6-solanyl-1,4-benzoquinol → Adenosylhomocysteine + H+, proton + Plastoquinol-9 in the chloroplast. S-adenosyl-L-methionine:2-methyl-6-solanyl-1,4-benzoquinol C3-methyltransferase (EC 2.1.1.295), encoded by LOC116248949.

Genes: LOC116251293, LOC116267250, lcl_NC_045140.1_prot_XP_031481322.1_2068, lcl_NC_045140.1_prot_XP_031481323.1_2069, LOC116248949, AT1G06570